Cardiolipin Biosynthesis CL(14:1(9Z)/20:1(11Z)/20:4(5Z,8Z,11Z,14Z)/20:4(5Z,8Z,11Z,14Z)) (SMP0097634, PW098657)

Organism: Drosophila melanogaster
Category: Metabolite Pathway / Metabolic

Summary
Cardiolipin (CL) is an important component of the inner mitochondrial membrane where it constitutes about 20% of the total lipid composition. It is essential for the optimal function of numerous enzymes that are involved in mitochondrial energy metabolism (Wikipedia). Cardiolipin biosynthesis occurs mainly in the mitochondria, but there also exists an alternative synthesis route for CDP-diacylglycerol that takes place in the endoplasmic reticulum. This second route may supplement this pathway. All membrane-localized enzymes are coloured dark green in the image. First, dihydroxyacetone phosphate (or glycerone phosphate) from glycolysis is used by the cytosolic enzyme glycerol-3-phosphate dehydrogenase [NAD(+)] to synthesize sn-glycerol 3-phosphate. Second, the mitochondrial outer membrane enzyme glycerol-3-phosphate acyltransferase esterifies an acyl-group to the sn-1 position of sn-glycerol 3-phosphate to form 1-acyl-sn-glycerol 3-phosphate (lysophosphatidic acid or LPA). Third, the enzyme 1-acyl-sn-glycerol-3-phosphate acyltransferase converts LPA into phosphatidic acid (PA or 1,2-diacyl-sn-glycerol 3-phosphate) by esterifying an acyl-group to the sn-2 position of the glycerol backbone. PA is then transferred to the inner mitochondrial membrane to continue cardiolipin synthesis. Fourth, magnesium-dependent phosphatidate cytidylyltransferase catalyzes the conversion of PA into CDP-diacylglycerol. Fifth, CDP-diacylglycerol--glycerol-3-phosphate 3-phosphatidyltransferase synthesizes phosphatidylglycerophosphate (PGP). Sixth, phosphatidylglycerophosphatase and protein-tyrosine phosphatase dephosphorylates PGP to form phosphatidylglycerol (PG). Last, cardiolipin synthase catalyzes the synthesis of cardiolipin by transferring a phosphatidyl group from a second CDP-diacylglycerol to PG. It requires a divalent metal cation cofactor.

Reactions
1. NADH + Dihydroxyacetone phosphate + Hydrogen Ion => NAD + Glycerol 3-phosphate; enzyme: Glycerol-3-phosphate dehydrogenase [NAD(+)], cytoplasmic (Gpdh)
2. Myristoleoyl-CoA + Glycerol 3-phosphate => Coenzyme A + LPA(14:1(9Z)/0:0); enzyme: BcDNA.GH07066 (mino)
3. Gondoyl-CoA + LPA(14:1(9Z)/0:0) => Coenzyme A + PA(14:1(9Z)/20:1(11Z)); enzyme: 1-acyl-sn-glycerol-3-phosphate acyltransferase (Agpat1)
4. Transport: PA(14:1(9Z)/20:1(11Z)) [Mitochondrial Outer Membrane] => PA(14:1(9Z)/20:1(11Z)) [Mitochondrial Inner Membrane]
5. Cytidine triphosphate + PA(14:1(9Z)/20:1(11Z)) => CDP-DG(14:1(9Z)/20:1(11Z)) + Pyrophosphate; enzyme: Phosphatidate cytidylyltransferase (CdsA-RA); EC 2.7.7.41
6. CDP-DG(14:1(9Z)/20:1(11Z)) + Glycerol 3-phosphate => Cytidine monophosphate + PGP(14:1(9Z)/20:1(11Z)); enzyme: CDP-diacylglycerol--glycerol-3-phosphate 3-phosphatidyltransferase (PL D); EC 2.7.8.5
7. Water + PGP(14:1(9Z)/20:1(11Z)) => PG(14:1(9Z)/20:1(11Z)) + Phosphate; enzyme: Phosphatidylglycerophosphatase and protein-tyrosine phosphatase 1 (PTPMT1)
8. PG(14:1(9Z)/20:1(11Z)) + CDP-DG(20:4(5Z,8Z,11Z,14Z)/20:4(5Z,8Z,11Z,14Z)) => Cytidine monophosphate + CL(14:1(9Z)/20:1(11Z)/20:4(5Z,8Z,11Z,14Z)/20:4(5Z,8Z,11Z,14Z)); enzyme: Probable cardiolipin synthase (CMP-forming) (CLS)

Linked pathways
Glycolysis via Dihydroxyacetone phosphate

Proteins
Phosphatidate cytidylyltransferase (CdsA-RA, B6IDT4); BcDNA.GH07066 (mino, Q9Y137); 1-acyl-sn-glycerol-3-phosphate acyltransferase (Agpat1, Q9VYJ4); Glycerol-3-phosphate dehydrogenase [NAD(+)], cytoplasmic (Gpdh, Q9VML0); CDP-diacylglycerol--glycerol-3-phosphate 3-phosphatidyltransferase (PL D, Q9VE36); Phosphatidylglycerophosphatase and protein-tyrosine phosphatase 1 (PTPMT1, Q9VCI6); Probable cardiolipin synthase (CMP-forming) (CLS, Q9VBN4)

Metabolites
CDP-DG(14:1(9Z)/20:1(11Z)); CDP-DG(20:4(5Z,8Z,11Z,14Z)/20:4(5Z,8Z,11Z,14Z)); CL(14:1(9Z)/20:1(11Z)/20:4(5Z,8Z,11Z,14Z)/20:4(5Z,8Z,11Z,14Z)); Coenzyme A; Cytidine monophosphate; Cytidine triphosphate; Dihydroxyacetone phosphate; Glycerol 3-phosphate; Gondoyl-CoA; Hydrogen Ion; LPA(14:1(9Z)/0:0); Myristoleoyl-CoA; NAD; NADH; PA(14:1(9Z)/20:1(11Z)); PG(14:1(9Z)/20:1(11Z)); PGP(14:1(9Z)/20:1(11Z)); Phosphate; Pyrophosphate; Water

References
PMID 21676256, PMID 22409430, PMID 21985965, PMID 10731132, PMID 12537568, PMID 12537572